Lactobacillus reuteri strain KLR2008 (Tjmoutinho/Lactobacillus): Geraniol degradation
Organism: Limosilactobacillus reuteri
4 reactions and 2 genes.
The model file names no subsystems; reactions are grouped by the subsystem or pathway that their identifiers have in BiGG, VMH, KEGG or MetaCyc, so a group may be only a fragment of its pathway.

1. rxn07875 (rxn07875_c), EC 1.2.1.-, 1.2.1.86
   H2O + NAD + Geranial <=> NADH + 2 H+ + Geranic acid  (cytosol)
   Genes: 1598_._305_._peg_._1532

2. rxn07876 (rxn07876_c), EC 1.2.1.-
   H2O + NAD + (R)-(+)-Citronellal <=> NADH + 2 H+ + Citronellate  (cytosol)
   Genes: 1598_._305_._peg_._1532

3. rxn07885 (rxn07885_c), EC 1.2.1.-
   H2O + NAD + (S)-(-)-Citronellal <=> NADH + 2 H+ + Citronellate  (cytosol)
   Genes: 1598_._305_._peg_._1532

4. 3-hydroxy-5-methylhex-4-enoyl-CoA:NAD+ oxidoreductase (rxn07883_c), EC 1.1.1.35
   NAD + 3-Hydroxy-5-methylhex-4-enoyl-CoA <=> NADH + H+ + 5-Methyl-3-oxo-4-hexenoyl-CoA  (cytosol)
   Genes: 1598_._305_._peg_._1284

Genes: 1598_._305_._peg_._1532, 1598_._305_._peg_._1284